One subsystem of lane122s000605_bin.2.o (franciscozorrilla/soil_auxo), a genome-scale metabolic model of an organism or community that the file does not name: 4 reactions and 5 genes.
The model file names no subsystems; reactions are grouped by the subsystem or pathway that their identifiers have in BiGG, VMH, KEGG or MetaCyc, so a group may be only a fragment of its pathway.

1. 2-dehydro-3-deoxy-phosphogluconate aldolase, EC 4.1.3.16, 4.1.3.42
   4 Hydroxy 2 oxoglutarate <=> Glyoxylate + Pyruvate  (cytosol)
   Genes: k141_467218_flag_1_multi_7_0000_len_16389_5

2. Glyoxylate oxidase
   Glyoxylate + H2O + NAD+ => 2 H+ + NADH + Oxalate  (cytosol)
   Genes: k141_528114_flag_1_multi_7_0000_len_10168_13

3. Glycolate oxidase, EC 1.1.3.15
   Glycolate + O2 => Glyoxylate + Hydrogen peroxide  (cytosol)
   Genes: k141_435785_flag_1_multi_8_0000_len_22710_22 or k141_536835_flag_1_multi_5_0000_len_6755_2

4. Glycine oxidase, EC 1.4.3.19, 1.4.3.3
   Glycine + H2O + O2 => Glyoxylate + Hydrogen peroxide + Ammonium  (cytosol)
   Genes: k141_230403_flag_1_multi_7_0000_len_1643_1

Genes: k141_467218_flag_1_multi_7_0000_len_16389_5, k141_528114_flag_1_multi_7_0000_len_10168_13, k141_435785_flag_1_multi_8_0000_len_22710_22, k141_536835_flag_1_multi_5_0000_len_6755_2, k141_230403_flag_1_multi_7_0000_len_1643_1

Subsystem: Glyoxylate and dicarboxylate metabolism